AGORA2 Clostridium sp ASF356: Thiamine metabolism
Organism: Clostridium sp ASF356
6 reactions and 6 genes.

1. hydroxyethylthiazole kinase (HETZK), EC 2.7.1.50
   4-Methyl-5-(2-hydroxyethyl)-thiazole + ATP → 4-Methyl-5-(2-phosphoethyl)-thiazole + ADP + proton  (cytosol)
   Genes: C820_RS07535
   MetaNetX MNXR2946

2. thiamine-phosphate diphosphorylase (TMPPP), EC 2.5.1.3
   2-Methyl-4-amino-5-hydroxymethylpyrimidine diphosphate + 4-Methyl-5-(2-phosphoethyl)-thiazole + proton → Diphosphate + Thiamin monophosphate  (cytosol)
   Genes: C820_RS07530
   MetaNetX MNXR55960

3. hydroxymethylpyrimidine kinase (ATP) (HMPK1), EC 2.7.1.49
   4-Amino-5-hydroxymethyl-2-methylpyrimidine + ATP → 4-Amino-2-methyl-5-phosphomethylpyrimidine + ADP + proton  (cytosol)
   Genes: C820_RS07635
   MetaNetX MNXR2985

4. phosphomethylpyrimidine kinase (PMPK), EC 2.7.4.7
   4-Amino-2-methyl-5-phosphomethylpyrimidine + ATP → 2-Methyl-4-amino-5-hydroxymethylpyrimidine diphosphate + ADP  (cytosol)
   Genes: C820_RS07635
   MetaNetX MNXR69768

5. thiazole phosphate synthesis (THZPSN)
   ATP + L-cysteine + 1-deoxy-D-xylulose 5-phosphate + L-tyrosine → 4-Hydroxy-benzyl alcohol + 4-Methyl-5-(2-phosphoethyl)-thiazole + L-alanine + AMP + Carbon dioxide + Water + proton + Diphosphate  (cytosol)
   Genes: unknown gene and (C820_RS11820 or C820_RS04360) and unknown genes
   MetaNetX MNXR69971

6. Thiamin Pyrophosphokinase (Ec 2.7.6.2) (TMDPK)
   ATP + Thiamin → AMP + proton + Thiamine diphosphate  (cytosol)
   Genes: C820_RS08110
   KEGG R00619; MetaNetX MNXR104886

Genes: C820_RS07535, C820_RS07635, C820_RS11820, C820_RS04360, C820_RS08110, C820_RS07530